AGORA2 Enterococcus faecalis B2864: Pentose phosphate pathway
Organism: Enterococcus faecalis B2864
20 reactions and 16 genes.

1. Deoxyribokinase, EC 2.7.1.15
   ATP + 2-deoxy-D-ribose => 2-deoxy-D-ribose 5-phosphate(2-) + ADP + H+  (cytosol)
   Genes: SOQ_RS19030

2. 2-Deoxy-D-ribose-5-phosphate acetaldehyde-lyase, EC 4.1.2.4
   2-deoxy-D-ribose 5-phosphate(2-) <=> Acetaldehyde + Glyceraldehyde 3-phosphate  (cytosol)
   Genes: SOQ_RS04850

3. Transketolase, EC 2.2.1.1
   alpha-D-Ribose 5-phosphate + D-xylulose 5-phosphate(2-) <=> Glyceraldehyde 3-phosphate + Sedoheptulose 7-phosphate  (cytosol)
   Genes: 1157392.3.1526_42.peg

4. Transketolase, EC 2.2.1.1
   D-Erythrose 4-phosphate + D-xylulose 5-phosphate(2-) <=> D-Fructose 6-phosphate + Glyceraldehyde 3-phosphate  (cytosol)
   Genes: 1157392.3.1526_42.peg

5. ATPSedoheptulose 7-phosphate 1-phosphotransferase, EC 2.7.1.11
   ATP + Sedoheptulose 7-phosphate => ADP + H+ + Sedoheptulose 1,7-bisphosphate  (cytosol)
   Genes: SOQ_RS09825

6. Sedoheptulose 1,7-bisphosphate D-glyceraldehyde-3-phosphate-lyase, EC 4.1.2.13
   Sedoheptulose 1,7-bisphosphate <=> Dihydroxyacetone phosphate + D-Erythrose 4-phosphate  (cytosol)
   Genes: SOQ_RS10480

7. 2-Deoxy-D-Ribose 1-Phosphate 1, 5-Phosphomutase Ec:5.4.2.7
   2-Deoxy-D-ribose 1-phosphate <=> 2-deoxy-D-ribose 5-phosphate(2-)  (cytosol)
   Genes: SOQ_RS04890

8. glucose 6-phosphate dehydrogenase
   D-Glucose 6-phosphate + NADP+ => 6-phospho-D-glucono-1,5-lactone + H+ + NADPH  (cytosol)
   Genes: SOQ_RS09620

9. 6-Phosphogluconolactonase, EC 3.1.1.31
   6-phospho-D-glucono-1,5-lactone + H2O => 6-Phospho-D-gluconate + H+  (cytosol)
   Genes: 1157392.3.1846_32.peg

10. 6-phosphogluconate dehydratase, EC 4.2.1.12
   6-Phospho-D-gluconate => 2-Dehydro-3-deoxy-D-gluconate 6-phosphate + H2O  (cytosol)

11. 2-dehydro-3-deoxy-phosphogluconate aldolase, EC 4.1.2.14
   2-Dehydro-3-deoxy-D-gluconate 6-phosphate => Glyceraldehyde 3-phosphate + Pyruvate  (cytosol)

12. Phosphogluconate Dehydrogenase, EC 1.1.1.351, 1.1.1.44
   6-Phospho-D-gluconate + NADP+ => CO2 + NADPH + D-ribulose 5-phosphate(2-)  (cytosol)
   Genes: 1157392.3.1015_18.peg or 1157392.3.2974_18.peg

13. Ribulose 5-Phosphate 3-Epimerase, EC 5.1.3.1
   D-ribulose 5-phosphate(2-) <=> D-xylulose 5-phosphate(2-)  (cytosol)
   Genes: SOQ_RS19770

14. Ribose-5-Phosphate Isomerase, EC 5.3.1.6
   alpha-D-Ribose 5-phosphate <=> D-ribulose 5-phosphate(2-)  (cytosol)
   Genes: SOQ_RS04940

15. Glucose dehydrogenase (ubiquinone-8 as acceptor)
   D-glucose [extracellular space] + H2O [extracellular space] + Ubiquinone-8 [cytosol] => D-gluconate [extracellular space] + H+ [extracellular space] + Ubiquinol-8 [cytosol]

16. gluconokinase, EC 2.7.1.12
   ATP + D-gluconate => 6-Phospho-D-gluconate + ADP + H+  (cytosol)
   Genes: SOQ_RS20290

17. Phosphopentomutase, EC 5.4.2.-, 5.4.2.2, 5.4.2.7
   alpha-D-Ribose 1-phosphate <=> alpha-D-Ribose 5-phosphate  (cytosol)
   Genes: SOQ_RS04890

18. Phosphoribosylpyrophosphate Synthetase, EC 2.7.6.1
   ATP + alpha-D-Ribose 5-phosphate <=> AMP + H+ + 5-Phospho-alpha-D-ribose 1-diphosphate  (cytosol)
   Genes: SOQ_RS14805 or SOQ_RS19965

19. Ribokinase, EC 2.7.1.15
   ATP + D-ribose => ADP + H+ + alpha-D-Ribose 5-phosphate  (cytosol)
   Genes: SOQ_RS19030

20. Xylulokinase, EC 2.7.1.17
   ATP + D-xylulose => ADP + H+ + D-xylulose 5-phosphate(2-)  (cytosol)
   Genes: SOQ_RS07490